lane121s003996_shovill (franciscozorrilla/soil_auxo): Murein Recycling
Organism: an organism or community that the file does not name
26 reactions and 9 genes.
The model file names no subsystems; reactions are grouped by the subsystem or pathway that their identifiers have in BiGG, VMH, KEGG or MetaCyc, so a group may be only a fragment of its pathway.

1. L-alanyl-gamma-L-glutamate peptidase (LALGP), EC 3.4.13.18
   L-alanine-L-glutamate + H2O → L-Alanine + L-Glutamate  (cytosol)
   Genes: contig00002_177
   Rhea 29335, 29336; MetaNetX MNXR101011

2. Murein D,D-endopeptidase (murein5px4p) (periplasm) (MDDEP3pp)
   H2O + Two disacharide linked murein units, pentapeptide crosslinked tetrapeptide (A2pm->D-ala) (middle of chain) → Two linked disacharide pentapeptide and tetrapeptide murein units (uncrosslinked, middle of chain)  (periplasm)
   Genes: contig00002_502
   MetaNetX MNXR101436

3. Murein D,D-endopeptidase (murein4px4px4p) (periplasm) (MDDEP4pp)
   H2O + Three disacharide linked murein units (tetrapeptide crosslinked tetrapeptide (A2pm->D-ala) & tetrapeptide corsslinked tetrapeptide (A2pm->D-ala)) (middle of chain) → Three disacharide linked murein units (tetrapeptide crosslinked tetrapeptide (A2pm->D-ala), one uncrosslinked tetrapaptide) (middle of chain)  (periplasm)
   Genes: contig00002_502
   MetaNetX MNXR143211

4. Murein lytic transglycosylase (murein4px4p4p) (periplasm) (MLTGY4pp)
   Three disacharide linked murein units (tetrapeptide crosslinked tetrapeptide (A2pm->D-ala), one uncrosslinked tetrapaptide) (middle of chain) → N-Acetyl-D-glucosamine(anhydrous)N-Acetylmuramyl-tetrapeptide + Two disacharide linked murein units, tetrapeptide corsslinked tetrapeptide (A2pm->D-ala) (middle of chain)  (periplasm)
   Genes: contig00008_94
   MetaNetX MNXR143248

5. N-Acetyl-D-glucosamine(anhydrous)N-Acetylmuramyl-tetrapeptide amidase (periplasm) (AGM4PApp)
   N-Acetyl-D-glucosamine(anhydrous)N-Acetylmuramyl-tetrapeptide + H2O → L-alanine-D-glutamate-meso-2,6-diaminoheptanedioate-D-alanine + N-Acetyl-D-glucosamine(anhydrous)N-Acetylmuramic acid  (periplasm)
   MetaNetX MNXR95546

6. Tetrapeptide (LalaDgluMdapDala) transport via ABC system (periplasm) (4PEPTabcpp)
   L-alanine-D-glutamate-meso-2,6-diaminoheptanedioate-D-alanine [periplasm] + ATP [cytosol] + H2O [cytosol] → L-alanine-D-glutamate-meso-2,6-diaminoheptanedioate-D-alanine [cytosol] + ADP [cytosol] + H+ [cytosol] + Phosphate [cytosol]
   Genes: contig00004_11 and contig00009_80
   MetaNetX MNXR95050

7. Tetrapeptide L,D-carboxypeptidase (4PCP)
   L-alanine-D-glutamate-meso-2,6-diaminoheptanedioate-D-alanine + H2O → L-alanine-D-glutamate-meso-2,6-diaminoheptanedioate + D-Alanine  (cytosol)
   Genes: contig00009_77
   MetaNetX MNXR95049

8. UDP-N-acetylmuramate:L-alanyl-gamma-D-glutamyl-meso-diaminopimelate ligase (UM3PL)
   L-alanine-D-glutamate-meso-2,6-diaminoheptanedioate + ATP + UDP-N-acetylmuramate → ADP + H+ + Phosphate + UDP-N-acetylmuramoyl-L-alanyl-D-gamma-glutamyl-meso-2,6-diaminopimelate  (cytosol)
   MetaNetX MNXR143440

9. UDP-N-acetylmuramate:L-alanyl-gamma-D-glutamyl-meso-diaminopimelate-D-alanine ligase (UM4PL)
   L-alanine-D-glutamate-meso-2,6-diaminoheptanedioate-D-alanine + ATP + UDP-N-acetylmuramate → ADP + H+ + Phosphate + UDP-N-acetylmuramoyl-L-alanyl-D-gamma-glutamyl-meso-2,6-diaminopimelate-D-alanine  (cytosol)
   MetaNetX MNXR143441

10. UDP-N-acetylmuramoyl-L-alanyl-D-gamma-glutamyl-meso-2,6-diaminopimelate-D-alanine L,D-carboxypeptidase (UM4PCP)
   H2O + UDP-N-acetylmuramoyl-L-alanyl-D-gamma-glutamyl-meso-2,6-diaminopimelate-D-alanine → D-Alanine + UDP-N-acetylmuramoyl-L-alanyl-D-gamma-glutamyl-meso-2,6-diaminopimelate  (cytosol)
   Genes: contig00009_77
   MetaNetX MNXR105116

11. GlcNAc-anhMurNAc tetrapeptide transport in via proton symport (periplasm) (AGM4Pt2pp)
   N-Acetyl-D-glucosamine(anhydrous)N-Acetylmuramyl-tetrapeptide [periplasm] + H+ [periplasm] → N-Acetyl-D-glucosamine(anhydrous)N-Acetylmuramyl-tetrapeptide [cytosol] + H+ [cytosol]
   MetaNetX MNXR95549

12. N-Acetyl-D-glucosamine(anhydrous)N-Acetylmuramyl-tetrapeptide L,D-carboxypeptidase (AGM4PCP)
   N-Acetyl-D-glucosamine(anhydrous)N-Acetylmuramyl-tetrapeptide + H2O → D-Alanine + N-Acetyl-D-glucosamine(anhydrous)N-Acetylmuramyl-tripeptide  (cytosol)
   Genes: contig00009_77
   MetaNetX MNXR95547

13. N-Acetyl-D-glucosamine(anhydrous)N-Acetylmuramyl-tripeptide amidase (AGM3PA)
   N-Acetyl-D-glucosamine(anhydrous)N-Acetylmuramyl-tripeptide + H2O → L-alanine-D-glutamate-meso-2,6-diaminoheptanedioate + N-Acetyl-D-glucosamine(anhydrous)N-Acetylmuramic acid  (cytosol)
   MetaNetX MNXR95543

14. N-Acetyl-D-glucosamine(anhydrous)N-Acetylmuramyl beta -1,4-N-acetylglucosaminidase (AGMH)
   N-Acetyl-D-glucosamine(anhydrous)N-Acetylmuramic acid + H2O → N-Acetyl-D-glucosamine + 1,6-anhydrous-N-Acetylmuramate  (cytosol)
   MetaNetX MNXR95550

15. N-acetylglucosamine kinase (ACGAMK), EC 2.7.1.59
   N-Acetyl-D-glucosamine + ATP → N-Acetyl-D-glucosamine 6-phosphate + ADP + H+  (cytosol)
   Rhea 17417, 17418; KEGG R01201; MetaNetX MNXR95249

16. 1,6-anhydrous-N-Acetylmuramate kinase (ANHMK)
   1,6-anhydrous-N-Acetylmuramate + ATP + H2O → N-acetylmuramate 6-phosphate + ADP + H+  (cytosol)
   MetaNetX MNXR95840

17. N-Acetyl-D-glucosamine(anhydrous)N-Acetylmuramyl-tetrapeptide beta -1,4-N-acetylglucosaminidase (AGM4PH)
   N-Acetyl-D-glucosamine(anhydrous)N-Acetylmuramyl-tetrapeptide + H2O → N-Acetyl-D-glucosamine + 1,6-anhydrous-N-Acetylmuramyl-tetrapeptide  (cytosol)
   MetaNetX MNXR95548

18. Anhydrous-N-Acetylmuramyl-tetrapeptide L,D-carboxypeptidase (AM4PCP)
   1,6-anhydrous-N-Acetylmuramyl-tetrapeptide + H2O → D-Alanine + 1,6-anhydrous-N-Acetylmuramyl-tripeptide  (cytosol)
   Genes: contig00009_77
   MetaNetX MNXR95794

19. Anhydrous-N-Acetylmuramyl-tripeptide amidase (AM3PA)
   1,6-anhydrous-N-Acetylmuramyl-tripeptide + H2O → L-alanine-D-glutamate-meso-2,6-diaminoheptanedioate + 1,6-anhydrous-N-Acetylmuramate  (cytosol)
   MetaNetX MNXR95792

20. Murein D,D-endopeptidase (murein4px4p) (periplasm) (MDDEP1pp)
   H2O + Two disacharide linked murein units, tetrapeptide corsslinked tetrapeptide (A2pm->D-ala) (middle of chain) → Two linked disacharide tetrapeptide murein units (uncrosslinked, middle of chain)  (periplasm)
   Genes: contig00002_502
   MetaNetX MNXR143210

21. Murein lytic transglycosylase (murein4p4p) (periplasm) (MLTGY1pp)
   Two linked disacharide tetrapeptide murein units (uncrosslinked, middle of chain) → 2 N-Acetyl-D-glucosamine(anhydrous)N-Acetylmuramyl-tetrapeptide  (periplasm)
   Genes: contig00008_94
   MetaNetX MNXR143245

22. Murein L,D-endopeptidase (murein5px3p) (periplasm) (MLDEP2pp)
   H2O + Two disacharide linked murein units, pentapeptide corsslinked tripeptide (A2pm->A2pm) (middle of chain) → Two linked disacharide pentapeptide and tripeptide murein units (uncrosslinked, middle of chain)  (periplasm)
   Genes: contig00002_270 or contig00003_315 or contig00013_38
   MetaNetX MNXR143243

23. Murein lytic transglycosylase (murein4p3p) (periplasm) (MLTGY2pp)
   Two linked disacharide tetrapeptide and tripeptide murein units (uncrosslinked, middle of chain) → N-Acetyl-D-glucosamine(anhydrous)N-Acetylmuramyl-tripeptide + N-Acetyl-D-glucosamine(anhydrous)N-Acetylmuramyl-tetrapeptide  (periplasm)
   Genes: contig00008_94
   MetaNetX MNXR143246

24. N-Acetyl-D-glucosamine(anhydrous)N-Acetylmuramyl-tripeptide amidase (periplasm) (AGM3PApp)
   N-Acetyl-D-glucosamine(anhydrous)N-Acetylmuramyl-tripeptide + H2O → L-alanine-D-glutamate-meso-2,6-diaminoheptanedioate + N-Acetyl-D-glucosamine(anhydrous)N-Acetylmuramic acid  (periplasm)
   MetaNetX MNXR95543

25. Tripeptide (LalaDgluMdap) transport via ABC system (periplasm) (3PEPTabcpp)
   L-alanine-D-glutamate-meso-2,6-diaminoheptanedioate [periplasm] + ATP [cytosol] + H2O [cytosol] → L-alanine-D-glutamate-meso-2,6-diaminoheptanedioate [cytosol] + ADP [cytosol] + H+ [cytosol] + Phosphate [cytosol]
   Genes: contig00004_11 and contig00009_80
   MetaNetX MNXR94970

26. Murein lytic transglycosylase (murein3p3p) (periplasm) (MLTGY3pp)
   Two linked disacharide tripeptide murein units (uncrosslinked, middle of chain) → 2 N-Acetyl-D-glucosamine(anhydrous)N-Acetylmuramyl-tripeptide  (periplasm)
   Genes: contig00008_94
   MetaNetX MNXR143247

Genes: contig00004_11, contig00009_80, contig00009_77, contig00002_177, contig00002_502, contig00002_270, contig00003_315, contig00013_38, contig00008_94